One subsystem of 862515.4 (emmamglass/ProbioticsAndWomensHealth), a genome-scale metabolic model of Hoylesella marshii DSM 16973 = JCM 13450: 3 reactions and 6 genes.
The model file names no subsystems; reactions are grouped by the subsystem or pathway that their identifiers have in BiGG, VMH, KEGG or MetaCyc, so a group may be only a fragment of its pathway.
Identifiers like bvo:Pan97_49090 are KEGG genes, often of other species, which seem to stand in for this genome's matching genes.

1. GDPmannose:dolichyl-phosphate O-beta-D-mannosyltransferase, EC 2.4.1.83
   Dolichyl phosphate + H+ + GDP-mannose <=> Dolichyl phosphate D-mannose + GDP  (cytosol)
   Genes: bvo:Pan97_49090 or peo:AS203_09795 or synr:KR49_07445 or tsl:A3L11_04035 or dvm:DvMF_0756

2. Dolichyl-phosphate beta-glucosyltransferase, EC 2.4.1.117
   UDP-glucose + H+ + Dolichyl phosphate <=> Dolichyl beta-D-glucosyl phosphate + UDP  (cytosol)
   Genes: caqa:MICH65_0478

3. Dolichyl-beta-D-glucosyl-phosphate dolichylphosphohydrolase, EC 3.1.4.48
   H2O + Dolichyl beta-D-glucosyl phosphate <=> D-Glucose + H+ + Dolichyl phosphate  (cytosol)

Genes: bvo:Pan97_49090, peo:AS203_09795, synr:KR49_07445, tsl:A3L11_04035, dvm:DvMF_0756, caqa:MICH65_0478

Subsystem: N-Glycan biosynthesis